Escherichia_7 (cgj-tang/MAMBO_MCMC_run): Phenylalanine metabolism
Organism: Escherichia coli B088
19 reactions and 19 genes.
The model file names no subsystems; reactions are grouped by the subsystem or pathway that their identifiers have in BiGG, VMH, KEGG or MetaCyc, so a group may be only a fragment of its pathway.

1. 2-phenylacetamide amidohydrolase (rxn01843_c0), EC 3.5.1.4
   H2O + H+ + 2-Phenylacetamide <=> NH3 + PACT  (cytosol_0)
   Genes: fig|550672.3.peg.270

2. Phenylacetaldehyde:NAD+ oxidoreductase (rxn01840_c0), EC 1.2.1.39, 1.2.1.5
   H2O + NAD + alpha-Tolualdehyde <=> NADH + H+ + PACT  (cytosol_0)
   Genes: fig|550672.3.peg.885

3. acetaldehyde:NAD+ oxidoreductase (CoA-acetylating) (rxn00171_c0), EC 1.2.1.10
   NAD + CoA + Acetaldehyde <=> NADH + Acetyl-CoA + H+  (cytosol_0)
   Genes: (fig|550672.3.peg.2173) or (fig|550672.3.peg.676)

4. 3 2 hydroxyphenylpropanoate NADH2 oxygen oxidoreductase3 hydroxylating (rxn02416_c0), EC 1.14.13.4
   NADH + O2 + H+ + Melilotate => H2O + NAD + 2,3-Dihydroxyphenylpropanoate  (cytosol_0)
   Genes: fig|550672.3.peg.364

5. 2,3-dihydroxypheylpropionate 1,2-dioxygenase (rxn03038_c0), EC 1.13.11.16
   O2 + 2,3-Dihydroxyphenylpropanoate => H+ + 2-Hydroxy-6-oxonona-2,4-diene-1,9-dioate  (cytosol_0)
   Genes: fig|550672.3.peg.365

6. 2 Hydroxy 6 oxonona 2 4 diene 1 9 dioate succinylhydrolase (rxn01895_c0), EC 3.7.1.-, 3.7.1.14
   H2O + 2-Hydroxy-6-oxonona-2,4-diene-1,9-dioate => Succinate + H+ + Oxopent-4-enoate  (cytosol_0)
   Genes: fig|550672.3.peg.366

7. 2-oxopent-4-enoate hydratase (rxn01893_c0), EC 4.2.1.80
   H2O + Oxopent-4-enoate => 4-Hydroxy-2-oxovalerate  (cytosol_0)
   Genes: fig|550672.3.peg.367

8. 4 hydroxy 2 oxopentanoate pyruvate lyase acetaldehyde forming (rxn00540_c0), EC 4.1.3.39
   Pyruvate + Acetaldehyde <=> 4-Hydroxy-2-oxovalerate  (cytosol_0)
   Genes: (fig|550672.3.peg.369) or (fig|550672.3.peg.369)

9. 3 cis 5 6 dihydroxycyclohexa 1 3 dien 1 ylpropanoate NAD oxidoreductase (rxn04599_c0), EC 1.3.1.87
   NAD + cis-3-(3-carboxyethyl)-3,5-cyclohexadiene-1,2-diol <=> NADH + H+ + 2,3-Dihydroxyphenylpropanoate  (cytosol_0)
   Genes: fig|550672.3.peg.2273

10. trans-Cinnamate,NADH:oxygen oxidoreductase (2,3-hydroxylating) (rxn04598_c0), EC 1.14.12.19
   NADH + O2 + H+ + (E)-Cinnamate => NAD + cis-3-(3-Carboxyethenyl)-3,5-cyclohexadiene-1,2-diol  (cytosol_0)
   Genes: (fig|550672.3.peg.2270) or (fig|550672.3.peg.2271)

11. 2E 3 cis 5 6 dihydroxycyclohexa 1 3 dien 1 ylprop 2 enoate NAD oxidoreductase (rxn04600_c0), EC 1.3.1.87
   NAD + cis-3-(3-Carboxyethenyl)-3,5-cyclohexadiene-1,2-diol <=> NADH + H+ + 2,3-dihydroxicinnamic acid  (cytosol_0)
   Genes: fig|550672.3.peg.2273

12. 2,3-dihydroxycinnamate 1,2-dioxygenase (rxn04603_c0), EC 1.13.11.16
   O2 + 2,3-dihydroxicinnamic acid => H+ + 2-Hydroxy-6-ketononatrienedioate  (cytosol_0)
   Genes: fig|550672.3.peg.365

13. 2-hydroxy-6-ketononotrienedioate hydrolase (rxn04604_c0), EC 3.7.1.-, 3.7.1.14
   H2O + 2-Hydroxy-6-ketononatrienedioate => H+ + Fumarate + Oxopent-4-enoate  (cytosol_0)
   Genes: fig|550672.3.peg.366

14. 3-phenylpropanoate,NADH:oxygen oxidoreductase (2,3-hydroxylating) (rxn04597_c0), EC 1.14.12.19
   NADH + O2 + H+ + Phenylpropanoate => NAD + cis-3-(3-carboxyethyl)-3,5-cyclohexadiene-1,2-diol  (cytosol_0)
   Genes: (fig|550672.3.peg.2270) or (fig|550672.3.peg.2271) or ((fig|550672.3.peg.2272) and (fig|550672.3.peg.2274))

15. L phenylalanine carboxy lyase phenylethylamine forming (rxn00497_c0), EC 4.1.1.28, 4.1.1.53
   L-Phenylalanine + H+ => CO2 + Phenethylamine  (cytosol_0)
   Genes: fig|550672.3.peg.4040

16. (S)-3-hydroxyacyl-CoA:NAD+ oxidoreductase (rxn04750_c0), EC 1.1.1.157, 1.1.1.35
   NAD + 4 H+ + (3S)-3-Hydroxyadipyl-CoA <=> NADH + 3-Oxoadipyl-CoA  (cytosol_0)
   Genes: (unknown gene and ((fig|550672.3.peg.3919) or (fig|550672.3.peg.2055))) or ((fig|550672.3.peg.2055) or (fig|550672.3.peg.3919))

17. 2E 3 3 hydroxyphenylprop 2 enoate NADH oxygen oxidoreductase 2 hydroxylating (rxn04602_c0), EC 1.14.13.127
   NADH + O2 + H+ + 3-Coumaric acid => H2O + NAD + 2,3-dihydroxicinnamic acid  (cytosol_0)
   Genes: fig|550672.3.peg.364

18. 3 3 hydroxyphenylpropanoate NADH oxygen oxidoreductase 2 hydroxylating (rxn04601_c0), EC 1.14.13.127
   NADH + O2 + H+ + Dihydro-3-coumaric acid => H2O + NAD + 2,3-Dihydroxyphenylpropanoate  (cytosol_0)
   Genes: fig|550672.3.peg.364

19. L-Phenylalanine:2-oxoglutarate aminotransferase (rxn00493_c0), EC 2.6.1.1, 2.6.1.5, 2.6.1.57
   2-Oxoglutarate + L-Phenylalanine <=> L-Glutamate + Phenylpyruvate  (cytosol_0)
   Genes: (fig|550672.3.peg.4134) or ((fig|550672.3.peg.1743) and unknown gene)